Path2Models BMID000000141288: Biotin metabolism
Organism: Eubacterium eligens (strain ATCC 27750 / VPI C15-48)
12 reactions and 10 genes.
The model assigns no subsystems; reactions are grouped by the KEGG pathway of their KEGG reaction, so a group may be only a fragment of its pathway. Arrows are two-way because the pipeline did not curate directions.

1. Biotinyl-5'-AMP:apo-[carboxylase] ligase (AMP-forming) (MNXR48741_i), EC 6.3.4.10, 6.3.4.11, 6.3.4.15, 6.3.4.9
   H(+) + AMP + Holo-[carboxylase] <-> biotinyl-5'-AMP + Apo-[carboxylase]  (intracellular)
   Genes: EUBELI_RS08055

2. biotin:CoA ligase (AMP-forming) (MNXR934_i), EC 6.2.1.11, 6.3.4.10, 6.3.4.11, 6.3.4.15, 6.3.4.9
   H(+) + ATP + biotin <-> diphosphate(3-) + biotinyl-5'-AMP  (intracellular)
   Genes: EUBELI_RS08055

3. 3-hydroxyglutaryl-[acp]-methyl-ester:NADP+ oxidoreductase (MNXR61368_i), EC 1.1.1.100
   H(+) + NADPH + 3-Ketoglutaryl-[acp] methyl ester <-> NADP(+) + 3-Hydroxyglutaryl-[acp] methyl ester  (intracellular)
   Genes: ymfI or fabG or EUBELI_RS11635

4. 3-hydroxyglutaryl-[acp]-methyl-ester hydro-lyase (MNXR61369_i), EC 4.2.1.59
   H2O + Enoylglutaryl-[acp] methyl ester <-> 3-Hydroxyglutaryl-[acp] methyl ester  (intracellular)
   Genes: fabZ or fabZ

5. 3-hydroxypimeloyl-[acp]-methyl-ester:NADP+ oxidoreductase (MNXR61372_i), EC 1.1.1.100
   H(+) + NADPH + 3-Ketopimeloyl-[acp] methyl ester <-> NADP(+) + 3-Hydroxypimeloyl-[acp] methyl ester  (intracellular)
   Genes: ymfI or fabG or EUBELI_RS11635

6. 3-hydroxypimeloyl-[acp]-methyl-ester hydro-lyase (MNXR61373_i), EC 4.2.1.59
   H2O + Enoylpimeloyl-[acp] methyl ester <-> 3-Hydroxypimeloyl-[acp] methyl ester  (intracellular)
   Genes: fabZ or fabZ

7. 7,8-Diaminononanoate:carbon-dioxide cyclo-ligase (MNXR1455_i), EC 6.3.3.3
   3 H(+) + dethiobiotin(1-) + ADP + phosphate <-> 7,8-diaminononanoate cation + CO(2) + ATP  (intracellular)

8. glutaryl-[acp]-methyl-ester:malonyl-[acyl-carrier protein] C-acyltransferase (decarboxylating) (MNXR61371_i), EC 2.3.1.179, 2.3.1.41
   CO(2) + holo-[acyl-carrier protein] + 3-Ketopimeloyl-[acp] methyl ester <-> carboxyacetyl-[acyl-carrier protein] + Glutaryl-[acp] methyl ester  (intracellular)
   Genes: fabF or EUBELI_RS11640

9. S-adenosyl-L-methionine:malonyl-CoA O-methyltransferase (MNXR61181_i), EC 2.1.1.197
   H(+) + S-adenosyl-L-homocysteine + Malonyl-[acp] methyl ester <-> S-adenosyl-L-methionine + carboxyacetyl-[acyl-carrier protein]  (intracellular)
   Genes: EUBELI_RS01190

10. dethiobiotin:sulfur sulfurtransferase (MNXR59220_i), EC 2.8.1.6
   2 H(+) + dethiobiotin(1-) + 2 S-adenosyl-L-methionine + 2 e(-) + a sulfur acceptor <-> biotin + 2 5'-deoxyadenosine + 2 L-methionine zwitterion  (intracellular)
   Genes: bioB

11. S-Adenosyl-L-methionine:8-amino-7-oxononanoate aminotransferase (MNXR700_i), EC 2.6.1.62
   8-amino-7-oxononanoic acid zwitterion + S-adenosyl-L-methionine <-> 7,8-diaminononanoate cation + S-adenosyl-4-methylthio-2-oxobutanoate  (intracellular)
   Genes: MetaCyc_GH1N_596_MONOMER

12. malonyl-[acyl-carrier protein]-methyl-ester:malonyl-[acyl-carrier protein] C-acyltransferase (MNXR61367_i), EC 2.3.1.179, 2.3.1.41
   CO(2) + holo-[acyl-carrier protein] + 3-Ketoglutaryl-[acp] methyl ester <-> carboxyacetyl-[acyl-carrier protein] + Malonyl-[acp] methyl ester  (intracellular)
   Genes: fabF or EUBELI_RS11640

Genes: EUBELI_RS08055, bioB, EUBELI_RS01190, ymfI, fabG, EUBELI_RS11635, fabZ, fabF, EUBELI_RS11640, MetaCyc_GH1N_596_MONOMER